One subsystem of GCA_000742135.1 (dienerlab/2026_strain_course), a genome-scale metabolic model of an organism or community that the file does not name: 6 reactions and 5 genes.

1. Acetate:CoA ligase (AMP-forming), EC 6.2.1.1
   ATP + CoA + Acetate => PPi + H+ + AMP + Acetyl-CoA  (cytosol)
   Genes: KN046818_1_262

2. ATP:acetate adenylyltransferase, EC 6.2.1.1
   ATP + Acetate => PPi + Acetyl adenylate  (cytosol)
   Genes: KN046818_1_262

3. acetyl adenylate:CoA acetyltransferase, EC 6.2.1.1
   CoA + Acetyl adenylate => H+ + AMP + Acetyl-CoA  (cytosol)
   Genes: KN046818_1_262

4. L-Leucine:2-oxoglutarate aminotransferase, EC 2.6.1.6, 2.6.1.42
   2-Oxoglutarate + L-Leucine <=> L-Glutamate + 4MOP  (cytosol)
   Genes: KN046818_1_1434 or KN046818_1_1878 or KN046818_1_301 or KN046818_1_4754

5. L-Valine:2-oxoglutarate aminotransferase, EC 2.6.1.6, 2.6.1.42
   2-Oxoglutarate + L-Valine <=> L-Glutamate + 3-Methyl-2-oxobutanoate  (cytosol)
   Genes: KN046818_1_1434 or KN046818_1_1878 or KN046818_1_301 or KN046818_1_4754

6. L-Isoleucine:2-oxoglutarate aminotransferase, EC 2.6.1.6, 2.6.1.42
   2-Oxoglutarate + L-Isoleucine <=> L-Glutamate + 3MOP  (cytosol)
   Genes: KN046818_1_1434 or KN046818_1_1878 or KN046818_1_301 or KN046818_1_4754

Subsystem: L-isoleucine biosynthesis V